Gut microbiome atlas model msp_0325: alpha-Linolenic acid metabolism
Organism: Ruminococcus sp. UNK.MGS-30 (metagenomic species pangenome msp_0325)
3 reactions.
The model file names no subsystems; reactions are grouped by the subsystem or pathway that their identifiers have in BiGG, VMH, KEGG or MetaCyc, so a group may be only a fragment of its pathway.

reaction | equation | compartment | EC | gene rule | PMID
rxn07679 | H2O + trans-2-Enoyl-OPC8-CoA => 3-Hydroxy-OPC8-CoA | cytosol | 4.2.1.17, 4.2.1.74 | - | -
rxn07683 | H2O + trans-2-Enoyl-OPC6-CoA => 3-Hydroxy-OPC6-CoA | cytosol | 4.2.1.17, 4.2.1.74 | - | -
rxn07687 | H2O + trans-2-Enoyl-OPC4-CoA => 3-Hydroxy-OPC4-CoA | cytosol | 4.2.1.17, 4.2.1.74 | - | -